blankName (saracardoso/Metabolic_Models): Transport reactions (part 11 of 21)
Organism: Homo sapiens
4034 reactions and 586 genes.

1708. MAR07540
   chondroitin sulfate D (GlcNAc6S-GlcA2S) proteoglycan [extracellular] => chondroitin sulfate D (GlcNAc6S-GlcA2S) proteoglycan [lysosome]

1709. MAR07555
   chondroitin sulfate E (GalNAc4,6diS-GlcA) proteoglycan [Golgi apparatus] => chondroitin sulfate E (GalNAc4,6diS-GlcA) proteoglycan [extracellular] Closed in the default model.

1710. MAR07556
   chondroitin sulfate E (GalNAc4,6diS-GlcA) proteoglycan [extracellular] => chondroitin sulfate E (GalNAc4,6diS-GlcA) proteoglycan [lysosome]

1711. MAR07579
   PA6 [Golgi apparatus] => PA6 [extracellular] Closed in the default model.

1712. MAR07581
   PA6 [extracellular] => PA6 [lysosome] Closed in the default model.

1713. MAR07583
   n2m2nmasn [Golgi apparatus] <=> n2m2nmasn [extracellular]

1714. MAR07584
   n2m2nmasn [extracellular] => n2m2nmasn [lysosome]

1715. MAR07608
   2-acetyl-1-alkyl-sn-glycero-3-phosphocholine [cytosol] <=> 2-acetyl-1-alkyl-sn-glycero-3-phosphocholine [extracellular]

1716. MAR07609
   1-organyl-2-lyso-sn-glycero-3-phosphocholine [cytosol] => 1-organyl-2-lyso-sn-glycero-3-phosphocholine [extracellular] Closed in the default model.

1717. MAR07634
   3 5-hydroxy-L-tryptophan [cytosol] + 2 ATP [cytosol] + 2 H2O [cytosol] => 3 5-hydroxy-L-tryptophan [extracellular] + 2 ADP [cytosol] + 2 H+ [cytosol] + 2 Pi [cytosol]
   Genes: SLC18A1 or SLC18A2

1718. MAR07635
   3 adrenaline [cytosol] + 2 ATP [cytosol] + 2 H2O [cytosol] => 2 ADP [cytosol] + 3 adrenaline [extracellular] + 2 H+ [cytosol] + 2 Pi [cytosol]
   Genes: SLC18A1 or SLC18A2

1719. MAR07679
   1-methylnicotinamide [cytosol] + ATP [cytosol] + H2O [cytosol] => 1-methylnicotinamide [extracellular] + ADP [cytosol] + H+ [cytosol] + Pi [cytosol] Closed in the default model.

1720. MAR09618
   1-methylnicotinamide [cytosol] <=> 1-methylnicotinamide [extracellular]
   Genes: SLC22A2 or SLC22A1

1721. MAR07680
   cys-gly [extracellular] + 2 H+ [extracellular] => cys-gly [cytosol] + 2 H+ [cytosol]
   Genes: SLC15A1 or SLC15A2 Closed in the default model.

1722. MAR07690
   PNP [cytosol] => PNP [extracellular] Closed in the default model.

1723. MAR07691
   ATP [cytosol] + cAMP [cytosol] + H2O [cytosol] => ADP [cytosol] + cAMP [extracellular] + H+ [cytosol] + Pi [cytosol]
   Genes: ABCC5 or ABCC11 or ABCC4

1724. MAR07692
   ATP [cytosol] + cGMP [cytosol] + H2O [cytosol] => ADP [cytosol] + cGMP [extracellular] + H+ [cytosol] + Pi [cytosol]
   Genes: ABCC5 or ABCC11 or ABCC4

1725. MAR07735
   heme [cytosol] <=> heme [extracellular]
   Genes: SLC46A1
   Evidence: PMID 17129779

1726. MAR07774
   NAD+ [cytosol] => NAD+ [extracellular]

1727. MAR07781
   ADP [cytosol] => ADP [extracellular]

1728. MAR07787
   CTP [cytosol] => CTP [extracellular] Closed in the default model.

1729. MAR07798
   CO [cytosol] <=> CO [extracellular]

1730. MAR07896
   ethanolamine [cytosol] <=> ethanolamine [extracellular]

1731. MAR07898
   ITP [cytosol] => ITP [extracellular] Closed in the default model.

1732. MAR07900
   dITP [cytosol] => dITP [extracellular] Closed in the default model.

1733. MAR07903
   malonate [cytosol] => malonate [extracellular] Closed in the default model.

1734. MAR07904
   Na+ [extracellular] + selenate [extracellular] => Na+ [cytosol] + selenate [cytosol]
   Genes: SLC13A1

1735. MAR07905
   ADP-ribose [cytosol] => ADP-ribose [extracellular]
   Genes: CD38 Closed in the default model.

1736. MAR07906
   dihydroneopterin [cytosol] => dihydroneopterin [extracellular] Closed in the default model.

1737. MAR07961
   6beta-hydroxytestosterone [cytosol] => 6beta-hydroxytestosterone [extracellular] Closed in the default model.

1738. MAR07964
   ATP [cytosol] + estrone-glucuronide [cytosol] + H2O [cytosol] => ADP [cytosol] + estrone-glucuronide [extracellular] + H+ [cytosol] + Pi [cytosol]
   Genes: ABCC3

1739. MAR07967
   androsterone-glucuronide [cytosol] + ATP [cytosol] + H2O [cytosol] => ADP [cytosol] + androsterone-glucuronide [extracellular] + H+ [cytosol] + Pi [cytosol]
   Genes: ABCC1

1740. MAR07975
   5alpha-dihydrotestosterone-sulfate [cytosol] <=> 5alpha-dihydrotestosterone-sulfate [extracellular]

1741. MAR07979
   testosterone sulfate [cytosol] => testosterone sulfate [extracellular] Closed in the default model.

1742. MAR07982
   ATP [cytosol] + etiocholan-3alpha-ol-17-one 3-glucuronide [cytosol] + H2O [cytosol] => ADP [cytosol] + etiocholan-3alpha-ol-17-one 3-glucuronide [extracellular] + H+ [cytosol] + Pi [cytosol]
   Genes: ABCC1

1743. MAR07986
   16-glucuronide-estriol [cytosol] + ATP [cytosol] + H2O [cytosol] => 16-glucuronide-estriol [extracellular] + ADP [cytosol] + H+ [cytosol] + Pi [cytosol]
   Genes: ABCC1 Closed in the default model.

1744. MAR07990
   5alpha-dihydrotestosterone-glucuronide [cytosol] + ATP [cytosol] + H2O [cytosol] => 5alpha-dihydrotestosterone-glucuronide [extracellular] + ADP [cytosol] + H+ [cytosol] + Pi [cytosol]
   Genes: ABCC1 Closed in the default model.

1745. MAR07994
   vitamin D2 [cytosol] <=> vitamin D2 [extracellular]

1746. MAR07997
   25-hydroxyvitamin D2 [cytosol] <=> 25-hydroxyvitamin D2 [extracellular]

1747. MAR08010
   calcidiol [cytosol] <=> calcidiol [extracellular]

1748. MAR08023
   [protein]-L-lysine [cytosol] => [protein]-L-lysine [extracellular] Closed in the default model.

1749. Peptide (Lysine) Nuclear Transport via Diffusion, EC 3.1.4.17
   [protein]-L-lysine [extracellular] => [protein]-L-lysine [nucleus] Closed in the default model.

1750. MAR08024
   [protein]-L-lysine [cytosol] <=> [protein]-L-lysine [nucleus]

1751. MAR08031
   debrisoquin [cytosol] <=> debrisoquin [extracellular]
   Genes: SLC22A2

1752. MAR08033
   4-hydroxy-debrisoquine [cytosol] <=> 4-hydroxy-debrisoquine [extracellular]

1753. MAR08035
   4-nitrocatechol [cytosol] => 4-nitrocatechol [extracellular] Closed in the default model.

1754. MAR08039
   coumarin [cytosol] => coumarin [extracellular] Closed in the default model.

1755. MAR08041
   umbelliferone [cytosol] => umbelliferone [extracellular] Closed in the default model.

1756. MAR08042
   antipyrine [cytosol] <=> antipyrine [extracellular]

1757. MAR08044
   edaravone [cytosol] <=> edaravone [extracellular]

1758. MAR08045
   omeprazole [cytosol] <=> omeprazole [extracellular]

1759. MAR08047
   5-hydroxy-omeprazole [cytosol] <=> 5-hydroxy-omeprazole [extracellular]

1760. MAR08048
   paclitaxel [cytosol] => paclitaxel [extracellular] Closed in the default model.

1761. MAR08050
   6-hydroxypaclitaxel [cytosol] => 6-hydroxypaclitaxel [extracellular] Closed in the default model.

1762. MAR08051
   tolbutamide [cytosol] => tolbutamide [extracellular] Closed in the default model.

1763. MAR08053
   4-hydroxy-tolbutamide [cytosol] => 4-hydroxy-tolbutamide [extracellular] Closed in the default model.

1764. MAR08054
   nifedipine [cytosol] => nifedipine [extracellular] Closed in the default model.

1765. MAR08056
   hydroxy-nifedipine [cytosol] => hydroxy-nifedipine [extracellular] Closed in the default model.

1766. MAR08057
   ebastine [cytosol] => ebastine [extracellular] Closed in the default model.

1767. MAR08061
   hydroxylated-ebastine [cytosol] => hydroxylated-ebastine [extracellular] Closed in the default model.

1768. MAR08073
   deoxyribose [cytosol] => deoxyribose [extracellular] Closed in the default model.

1769. MAR08079
   2-methylcitrate [cytosol] <=> 2-methylcitrate [extracellular]

1770. MAR08080
   3,4-dihydroxyphenylethyleneglycol [cytosol] <=> 3,4-dihydroxyphenylethyleneglycol [extracellular]

1771. MAR08095
   norepinephrine sulfate [cytosol] => norepinephrine sulfate [extracellular]

1772. MAR08101
   4-nitrophenyl-sulfate [cytosol] => 4-nitrophenyl-sulfate [extracellular] Closed in the default model.

1773. MAR08103
   4-pyridoxate [cytosol] + ATP [cytosol] + H2O [cytosol] => 4-pyridoxate [extracellular] + ADP [cytosol] + H+ [cytosol] + Pi [cytosol]

1774. MAR08104
   5-alpha-dihydrotestosterone [cytosol] <=> 5-alpha-dihydrotestosterone [extracellular]

1775. MAR08154
   gal-glcnac-gal-globoside [cytosol] => gal-glcnac-gal-globoside [extracellular] Closed in the default model.

1776. MAR08158
   sialyl(1,3)-sialyl(2,6)-galactosylgloboside [cytosol] => sialyl(1,3)-sialyl(2,6)-galactosylgloboside [extracellular] Closed in the default model.

1777. MAR08161
   sialyl(2,3)-sialyl(2,6)-galactosylgloboside [cytosol] => sialyl(2,3)-sialyl(2,6)-galactosylgloboside [extracellular] Closed in the default model.

1778. MAR08164
   disialylgalactosylgloboside [cytosol] <=> disialylgalactosylgloboside [extracellular]

1779. MAR08214
   digalactosylceramidesulfate [cytosol] => digalactosylceramidesulfate [extracellular] Closed in the default model.

1780. MAR08223
   fucosyl-galactosylgloboside [cytosol] => fucosyl-galactosylgloboside [extracellular] Closed in the default model.

1781. MAR08225
   acetyl-CoA [cytosol] => acetyl-CoA [Golgi apparatus]
   Genes: SLC33A1 Closed in the default model.

1782. MAR08229
   9-O-acetylated-GD3 [cytosol] => 9-O-acetylated-GD3 [extracellular] Closed in the default model.

1783. MAR08231
   9-O-acetylated-GT3 [cytosol] => 9-O-acetylated-GT3 [extracellular] Closed in the default model.

1784. MAR08240
   sphinganine-1-phosphate [cytosol] <=> sphinganine-1-phosphate [extracellular]

1785. MAR08247
   sphingosylphosphorylcholine [cytosol] => sphingosylphosphorylcholine [extracellular] Closed in the default model.

1786. MAR08253
   galgalgalthcrm heparan sulfate [cytosol] => galgalgalthcrm heparan sulfate [extracellular] Closed in the default model.

1787. MAR08266
   fucacgalfucgalacglcgalgluside heparan sulfate [cytosol] => fucacgalfucgalacglcgalgluside heparan sulfate [extracellular] Closed in the default model.

1788. MAR08270
   fucgalfucgalacglcgalgluside heparan sulfate [cytosol] => fucgalfucgalacglcgalgluside heparan sulfate [extracellular] Closed in the default model.

1789. MAR08273
   glycolipid [cytosol] => glycolipid [extracellular] Closed in the default model.

1790. MAR08283
   galfuc12gal14acglcgalgluside heparan sulfate [cytosol] => galfuc12gal14acglcgalgluside heparan sulfate [extracellular] Closed in the default model.

1791. MAR08290
   type III A glycolipid [cytosol] => type III A glycolipid [extracellular] Closed in the default model.

1792. MAR08297
   type IIIAb [cytosol] => type IIIAb [extracellular] Closed in the default model.

1793. MAR08300
   galfucgalacglcgal14acglcgalgluside heparan sulfate [cytosol] => galfucgalacglcgal14acglcgalgluside heparan sulfate [extracellular] Closed in the default model.

1794. MAR08304
   galgalfucfucgalacglcgalacglcgal14acglcgalgluside heparan sulfate [cytosol] => galgalfucfucgalacglcgalacglcgal14acglcgalgluside heparan sulfate [extracellular] Closed in the default model.

1795. MAR08311
   fucfucfucgalacglc13galacglcgal14acglcgalgluside heparan sulfate [cytosol] <=> fucfucfucgalacglc13galacglcgal14acglcgalgluside heparan sulfate [extracellular]

1796. MAR08313
   fucfuc132galacglcgal14acglcgalgluside heparan sulfate [cytosol] => fucfuc132galacglcgal14acglcgalgluside heparan sulfate [extracellular] Closed in the default model.

1797. MAR08315
   fucfucfucgalacglcgal14acglcgalgluside heparan sulfate [cytosol] => fucfucfucgalacglcgal14acglcgalgluside heparan sulfate [extracellular] Closed in the default model.

1798. MAR08321
   IV3Neu5Ac,III4Fuc-Lc4Cer [cytosol] => IV3Neu5Ac,III4Fuc-Lc4Cer [extracellular] Closed in the default model.

1799. MAR08324
   lacto-N-fucopentaosyl-III-ceramide [cytosol] => lacto-N-fucopentaosyl-III-ceramide [extracellular] Closed in the default model.

1800. MAR08329
   3,8-LD1 [cytosol] => 3,8-LD1 [extracellular] Closed in the default model.

1801. MAR08336
   III3Fuc-nLc6Cer [cytosol] => III3Fuc-nLc6Cer [extracellular] Closed in the default model.

1802. MAR08339
   VI3NeuAc-nLc6Cer [cytosol] => VI3NeuAc-nLc6Cer [extracellular] Closed in the default model.

1803. MAR08340
   L-arabinose [cytosol] <=> L-arabinose [extracellular]

1804. MAR08343
   L-arabitol [cytosol] => L-arabitol [extracellular]

1805. MAR08374
   chitin-component [cytosol] => chitin-component [extracellular] Closed in the default model.

1806. MAR08408
   H2O2 [cytosol] => H2O2 [extracellular] Closed in the default model.

1807. MAR08420
   2,6-dimethylheptanoyl-carnitine [cytosol] => 2,6-dimethylheptanoyl-carnitine [extracellular] Closed in the default model.

1808. MAR08520
   1-alkyl-2-lysoglycerol-3-phosphocholine [cytosol] => 1-alkyl-2-lysoglycerol-3-phosphocholine [extracellular] Closed in the default model.

1809. MAR08536
   tyramine-O-sulfate [cytosol] => tyramine-O-sulfate [extracellular] Closed in the default model.

1810. MAR08567
   maltodecaose [cytosol] => maltodecaose [extracellular] Closed in the default model.

1811. MAR08586
   maltose [cytosol] <=> maltose [extracellular]
   Genes: SLC2A3

1812. MAR08593
   androsterone [cytosol] <=> androsterone [extracellular]

1813. MAR08595
   limonene [cytosol] <=> limonene [extracellular]

1814. MAR08597
   (-)-trans-carveol [cytosol] <=> (-)-trans-carveol [extracellular]

1815. MAR08599
   perillyl alcohol [cytosol] => perillyl alcohol [extracellular] Closed in the default model.

1816. MAR08600
   (+)-alpha-pinene [cytosol] => (+)-alpha-pinene [extracellular] Closed in the default model.

1817. MAR08602
   alpha-pinene-oxide [cytosol] => alpha-pinene-oxide [extracellular] Closed in the default model.

1818. MAR08612
   aquacob(III)alamin [extracellular] => aquacob(III)alamin [cytosol]

1819. MAR08636
   cytosine [cytosol] <=> cytosine [extracellular]
   Genes: SLC29A2

1820. MAR08678
   cortisol [cytosol] <=> cortisol [extracellular]

1821. MAR08679
   corticosterone [cytosol] <=> corticosterone [extracellular]

1822. MAR08686
   3-mercaptolactate-cysteine-disulfide [cytosol] => 3-mercaptolactate-cysteine-disulfide [extracellular] Closed in the default model.

1823. MAR08696
   beta-carotene [cytosol] <=> beta-carotene [extracellular]

1824. MAR08723
   dopamine-3-O-sulfate [cytosol] => dopamine-3-O-sulfate [extracellular]

1825. MAR08732
   3 Na+ [extracellular] + selenate [extracellular] => 3 Na+ [cytosol] + selenate [cytosol]
   Genes: SLC13A1 Closed in the default model.

1826. MAR08760
   D-tagatose [extracellular] => D-tagatose [cytosol]

1827. MAR08797
   phenylacetylglutamine [cytosol] <=> phenylacetylglutamine [extracellular]

1828. MAR08846
   dehydroascorbic acid [cytosol] <=> dehydroascorbic acid [extracellular]
   Genes: SLC2A3 or SLC2A1 or SLC2A4

1829. MAR08849
   3,5,3-triiodothyronine-4-sulfate [cytosol] => 3,5,3-triiodothyronine-4-sulfate [extracellular] Closed in the default model.

1830. MAR08850
   ATP [cytosol] + H2O [cytosol] + testosterone glucuronide [cytosol] => ADP [cytosol] + H+ [cytosol] + Pi [cytosol] + testosterone glucuronide [extracellular]
   Genes: ABCC1 Closed in the default model.

1831. MAR08852
   testosterone [cytosol] <=> testosterone [extracellular]

1832. MAR08853
   3 Na+ [extracellular] + thiosulfate [extracellular] => 3 Na+ [cytosol] + thiosulfate [cytosol]
   Genes: SLC13A1 Closed in the default model.

1833. MAR08854
   thromboxane A2 [cytosol] <=> thromboxane A2 [extracellular]

1834. MAR08861
   H2O [cytosol] + urea [cytosol] => H2O [extracellular] + urea [extracellular]
   Genes: SLC14A2 or SLC14A1 Closed in the default model.

1835. MAR08863
   12-hydroxydodecanoic acid [cytosol] => 12-hydroxydodecanoic acid [extracellular] Closed in the default model.

1836. MAR08864
   14-hydroxytetradecanoic acid [cytosol] => 14-hydroxytetradecanoic acid [extracellular] Closed in the default model.

1837. MAR08865
   16-hydroxyhexadecanoic acid [cytosol] => 16-hydroxyhexadecanoic acid [extracellular] Closed in the default model.

1838. MAR08866
   19-hydroxytestosterone [cytosol] => 19-hydroxytestosterone [extracellular] Closed in the default model.

1839. MAR08869
   aflatoxin B1-exo-8,9-epoxide [cytosol] => aflatoxin B1-exo-8,9-epoxide [extracellular] Closed in the default model.

1840. MAR08870
   estradiol-17beta [cytosol] <=> estradiol-17beta [extracellular]

1841. MAR08873
   IV3NeuAc,III3Fuc-nLc4Cer [cytosol] => IV3NeuAc,III3Fuc-nLc4Cer [extracellular] Closed in the default model.

1842. MAR08878
   globoside [cytosol] <=> globoside [extracellular]

1843. MAR08881
   GD1beta [cytosol] => GD1beta [extracellular] Closed in the default model.

1844. MAR08883
   GD1c [cytosol] <=> GD1c [extracellular]

1845. MAR08889
   betaine [extracellular] + 2 Na+ [extracellular] => betaine [cytosol] + 2 Na+ [cytosol]
   Genes: SLC6A12 Closed in the default model.

1846. MAR08892, EC 3.6.3.10
   ATP [cytosol] + H2O [cytosol] + K+ [extracellular] => ADP [cytosol] + H+ [cytosol] + K+ [cytosol] + Pi [cytosol]
   Genes: (ATP4A and ATP4B) or (ATP12A and ATP4B) Closed in the default model.

1847. MAR08893
   glycerate [cytosol] => glycerate [extracellular]

1848. MAR08896
   GP1calpha [cytosol] => GP1calpha [extracellular] Closed in the default model.

1849. MAR08898
   GP1c [cytosol] => GP1c [extracellular] Closed in the default model.

1850. MAR08899
   GQ1balpha [cytosol] => GQ1balpha [extracellular] Closed in the default model.

1851. MAR08901
   GQ1b [cytosol] => GQ1b [extracellular] Closed in the default model.

1852. MAR08903
   GT1a [cytosol] => GT1a [extracellular] Closed in the default model.

1853. MAR08905
   4-hydroxy-17beta-estradiol [cytosol] => 4-hydroxy-17beta-estradiol [extracellular] Closed in the default model.

1854. MAR08907
   4-hydroxyphenylacetate [cytosol] <=> 4-hydroxyphenylacetate [extracellular]

1855. MAR08913
   lactose [Golgi apparatus] => lactose [cytosol] Closed in the default model.

1856. MAR08763
   lactose [cytosol] => lactose [lysosome] Closed in the default model.

1857. MAR08925
   Na+ [extracellular] + NH3 [cytosol] => Na+ [cytosol] + NH3 [extracellular]
   Genes: SLC9A3 or SLC9A1 or SLC9A2 Closed in the default model.

1858. MAR08927
   (1R,2S)-naphthalene 1,2-oxide [cytosol] => (1R,2S)-naphthalene 1,2-oxide [extracellular] Closed in the default model.

1859. MAR08931
   progesterone [cytosol] <=> progesterone [extracellular]

1860. MAR09173
   XTP [cytosol] => XTP [extracellular] Closed in the default model.

1861. MAR09175
   itaconate [cytosol] => itaconate [extracellular] Closed in the default model.

1862. MAR09176
   estriol [cytosol] <=> estriol [extracellular]

1863. MAR09182
   D-arginine [cytosol] <=> D-arginine [extracellular]

1864. MAR09183
   ADP-glucose [cytosol] => ADP-glucose [extracellular] Closed in the default model.

1865. MAR09184
   ADP-mannose [cytosol] => ADP-mannose [extracellular] Closed in the default model.

1866. MAR09185
   D-ribulose [cytosol] => D-ribulose [extracellular] Closed in the default model.

1867. MAR09187
   glucose-1,6-bisphosphate [cytosol] <=> glucose-1,6-bisphosphate [extracellular]

1868. MAR09188
   hyodeoxycholate [cytosol] => hyodeoxycholate [extracellular] Closed in the default model.

1869. MAR09189
   glycodeoxycholate [cytosol] => glycodeoxycholate [extracellular] Closed in the default model.

1870. MAR09192
   adrenaline [cytosol] => adrenaline [extracellular]
   Genes: SLC22A2 or SLC29A4 or SLC22A1 Closed in the default model.

1871. MAR09193
   agmatine [cytosol] => agmatine [extracellular]
   Genes: SLC22A2 Closed in the default model.

1872. MAR09608
   lipoic acid [extracellular] + 2 Na+ [extracellular] => lipoic acid [cytosol] + 2 Na+ [cytosol]
   Genes: SLC5A6

1873. MAR09610
   Na+ [extracellular] + succinate [extracellular] => Na+ [cytosol] + succinate [cytosol]
   Genes: SLC13A2

1874. MAR09636
   L-iduronic acid [cytosol] => L-iduronic acid [extracellular]

1875. MAR09638
   4-aminobutanal [cytosol] => 4-aminobutanal [extracellular] Closed in the default model.

1876. MAR09639
   alloxan [cytosol] => alloxan [extracellular] Closed in the default model.

1877. MAR09641
   sphingosine [cytosol] <=> sphingosine [extracellular]

1878. MAR09642
   ADP-ribose-2-phosphate [cytosol] => ADP-ribose-2-phosphate [extracellular] Closed in the default model.

1879. MAR09643
   G00040 [cytosol] <=> G00040 [extracellular]

1880. MAR09644
   G00079 [cytosol] => G00079 [extracellular] Closed in the default model.

1881. MAR09645
   G00082 [cytosol] => G00082 [extracellular] Closed in the default model.

1882. MAR09647
   V3(NeuAc)2-Gb5Cer [cytosol] <=> V3(NeuAc)2-Gb5Cer [extracellular]

1883. MAR09651
   G00086 [cytosol] => G00086 [extracellular] Closed in the default model.

1884. MAR09652
   homovanillate [cytosol] => homovanillate [extracellular] Closed in the default model.

1885. MAR09656
   4-hydroxyretinoic acid [cytosol] => 4-hydroxyretinoic acid [extracellular] Closed in the default model.

1886. MAR09657
   3-deoxy-D-glycero-D-galacto-2-nonulosonic acid [cytosol] <=> 3-deoxy-D-glycero-D-galacto-2-nonulosonic acid [extracellular]

1887. MAR09659
   eumelanin [cytosol] => eumelanin [extracellular] Closed in the default model.

1888. MAR09720
   dolichol [cytosol] => dolichol [extracellular]

1889. MAR09728
   glycogen [cytosol] <=> glycogen [extracellular]

1890. MAR04312
   D-glucitol [cytosol] <=> D-glucitol [extracellular]
   Genes: ARCN1 or COPE or COPA or COPB1 or COPG2 or COPG1 or COPB2

1891. MAR08430
   creatine-phosphate [mitochondria] => creatine-phosphate [cytosol] Closed in the default model.

1892. Transport of Creatine Phosphate, Extracellular (Assumed Diffusion)
   creatine-phosphate [cytosol] <=> creatine-phosphate [extracellular]

1893. MAR08070
   (S)-3-sulfolactate [mitochondria] => (S)-3-sulfolactate [cytosol]

1894. MAR08071
   (S)-3-sulfolactate [cytosol] => (S)-3-sulfolactate [extracellular] Closed in the default model.

1895. MAR09015
   SAM [cytosol] => SAM [mitochondria]
   Genes: SLC25A26
   Evidence: PMID 14674884

1896. MAR09019
   CDP [cytosol] => CDP [mitochondria]

1897. MAR00166
   pentanoyl-CoA [cytosol] <=> pentanoyl-CoA [mitochondria]

1898. MAR00172
   heptanoyl-CoA [cytosol] <=> heptanoyl-CoA [mitochondria]

1899. MAR00175
   octanoyl-CoA [cytosol] => octanoyl-CoA [mitochondria] Closed in the default model.

1900. MAR00178
   nonanoyl-CoA [cytosol] <=> nonanoyl-CoA [mitochondria]

1901. MAR00182
   decanoyl-CoA [cytosol] <=> decanoyl-CoA [mitochondria]

1902. MAR00185
   undecanoyl-CoA [cytosol] <=> undecanoyl-CoA [mitochondria]

1903. MAR00578
   acyl-CoA pool [cytosol] => acyl-CoA pool [mitochondria]
   Evidence: PMID 1550861

1904. MAR00587
   CL pool [cytosol] <=> CL pool [mitochondria]

1905. MAR00962
   5(S)-HPETE [cytosol] <=> 5(S)-HPETE [mitochondria]

1906. MAR01145
   5-oxo-6-trans-LTB4 [cytosol] <=> 5-oxo-6-trans-LTB4 [mitochondria]

1907. MAR01173
   3-oxo-10(R)-hydroxy-octadeca-(6E,8E,12Z)-trienoate [cytosol] <=> 3-oxo-10(R)-hydroxy-octadeca-(6E,8E,12Z)-trienoate [mitochondria]

1908. MAR01187
   5-oxo-(6E)-12-epi-LTB4 [cytosol] <=> 5-oxo-(6E)-12-epi-LTB4 [mitochondria]

1909. MAR01215
   3-oxo-10(S)-hydroxy-octadeca-(6E,8E,12Z)-trienoate [cytosol] <=> 3-oxo-10(S)-hydroxy-octadeca-(6E,8E,12Z)-trienoate [mitochondria]

1910. MAR01243
   20-COOH-10,11-dihydro-LTB4 [cytosol] <=> 20-COOH-10,11-dihydro-LTB4 [mitochondria]

1911. MAR01267
   10,11-dihydro-LTB4-CoA [cytosol] => 10,11-dihydro-LTB4-CoA [mitochondria] Closed in the default model.

1912. MAR01284
   10,11-dihydro-12-epi-LTB4 [cytosol] <=> 10,11-dihydro-12-epi-LTB4 [mitochondria]

1913. MAR01572
   HMG-CoA [cytosol] <=> HMG-CoA [mitochondria]

1914. MAR01602
   5beta-cholestan-3alpha,7alpha,12alpha-triol [cytosol] => 5beta-cholestan-3alpha,7alpha,12alpha-triol [mitochondria]
   Evidence: PMID 12543708 Closed in the default model.

1915. MAR01925
   cholesterol-STAR [cytosol] => cholesterol-STAR [mitochondria] Closed in the default model.

1916. MAR01930
   isocaproic-aldehyde [mitochondria] => isocaproic-aldehyde [cytosol]

1917. MAR08100
   isocaproic-aldehyde [cytosol] <=> isocaproic-aldehyde [extracellular]

1918. MAR01936
   pregnenolone [cytosol] <=> pregnenolone [mitochondria]

1919. MAR01994
   11-deoxycortisol [cytosol] => 11-deoxycortisol [mitochondria]
   Evidence: PMID 15583024 Closed in the default model.

1920. MAR01997
   cortisol [cytosol] <=> cortisol [mitochondria]

1921. MAR02008
   11-deoxycorticosterone [cytosol] => 11-deoxycorticosterone [mitochondria]
   Evidence: PMID 15583024

1922. MAR02012
   aldosterone [mitochondria] => aldosterone [cytosol]

1923. MAR02013
   aldosterone [cytosol] <=> aldosterone [extracellular]

1924. MAR02065
   estrone-2,3-quinone [cytosol] => estrone-2,3-quinone [mitochondria] Closed in the default model.

1925. MAR02080
   estrone-3,4-quinone [cytosol] => estrone-3,4-quinone [mitochondria] Closed in the default model.

1926. MAR02094
   17beta-estradiol-3,4-quinone [cytosol] + H+ [inner mitochondria] => 17beta-estradiol-3,4-quinone [mitochondria] + H+ [mitochondria] Closed in the default model.

1927. MAR02105
   17beta-estradiol-2,3-quinone [cytosol] => 17beta-estradiol-2,3-quinone [mitochondria] Closed in the default model.

1928. MAR03762
   2-methyl-3-oxopropanoate [cytosol] => 2-methyl-3-oxopropanoate [mitochondria] Closed in the default model.

1929. MAR03789
   methylmalonate [cytosol] <=> methylmalonate [mitochondria]

1930. MAR03818
   L-glutamate 5-semialdehyde [cytosol] => L-glutamate 5-semialdehyde [mitochondria] Closed in the default model.

1931. MAR03946
   H2O2 [cytosol] => H2O2 [mitochondria] Closed in the default model.

1932. MAR03954
   aminoacetone [mitochondria] => aminoacetone [cytosol]

1933. Assumed Passive Diffusion into Extracellular Space
   aminoacetone [extracellular] <=> aminoacetone [cytosol]

1934. MAR04205
   thiamin-PP [cytosol] + H+ [inner mitochondria] => H+ [mitochondria] + thiamin-PP [mitochondria] Closed in the default model.

1935. MAR04266
   nicotinamide D-ribonucleotide [cytosol] => nicotinamide D-ribonucleotide [mitochondria] Closed in the default model.

1936. MAR04684
   phenylacetaldehyde [cytosol] + H+ [inner mitochondria] => H+ [mitochondria] + phenylacetaldehyde [mitochondria] Closed in the default model.

1937. MAR04720
   pantetheine [cytosol] => pantetheine [mitochondria] Closed in the default model.

1938. MAR04729
   N-pantothenoylcysteine [cytosol] => N-pantothenoylcysteine [mitochondria] Closed in the default model.

1939. MAR04738
   2-aminoadipate 6-semialdehyde [cytosol] + L-2-aminoadipate [mitochondria] => 2-aminoadipate 6-semialdehyde [mitochondria] + L-2-aminoadipate [cytosol] Closed in the default model.

1940. MAR04754
   protoporphyrinogen IX [cytosol] => protoporphyrinogen IX [mitochondria]
   Genes: ABCB6 Closed in the default model.

1941. MAR04756
   protoporphyrin [cytosol] => protoporphyrin [mitochondria]
   Genes: ABCB6 Closed in the default model.

1942. MAR04760
   heme [cytosol] <=> heme [mitochondria]
   Genes: ABCB6
   Evidence: PMID 17785948

1943. MAR04843
   GDP [cytosol] + GTP [mitochondria] => GDP [mitochondria] + GTP [cytosol]
   Genes: ALDH3A1 or ALDH3B2 or ALDH1A3
   Evidence: PMID 11078702 Closed in the default model.

1944. MAR04850
   dUMP [mitochondria] => dUMP [cytosol]
   Evidence: PMID 12657464, 14519855, 16194150

1945. MAR07859
   dUMP [cytosol] <=> dUMP [nucleus]

1946. MAR04870
   malonate [cytosol] + Pi [mitochondria] => malonate [mitochondria] + Pi [cytosol]
   Genes: SLC25A10
   Evidence: PMID 14598172, 10585886, 4424886, 4441366, 5099217, 8329439 Closed in the default model.

1947. MAR04871
   malonate [cytosol] + sulfate [mitochondria] => malonate [mitochondria] + sulfate [cytosol]
   Genes: SLC25A10
   Evidence: PMID 14598172, 10585886, 4424886, 4441366, 5099217, 8329439 Closed in the default model.

1948. MAR04872
   malonate [cytosol] + sulfite [mitochondria] => malonate [mitochondria] + sulfite [cytosol]
   Genes: SLC25A10
   Evidence: PMID 14598172, 10585886, 4424886, 4441366, 5099217, 8329439 Closed in the default model.

1949. MAR04874
   NH3 [cytosol] => NH3 [mitochondria]
   Evidence: PMID 3888072 Closed in the default model.

1950. MAR04888
   H2O [cytosol] => H2O [mitochondria]
   Genes: AQP8
   Evidence: PMID 3888072, 4684694 Closed in the default model.

1951. MAR04898
   O2 [cytosol] <=> O2 [mitochondria]

1952. MAR04905
   ATP [cytosol] + Pi [mitochondria] => ATP [mitochondria] + Pi [cytosol]
   Evidence: PMID 8132483 Closed in the default model.

1953. MAR04914
   CoA [cytosol] <=> CoA [mitochondria]
   Genes: SLC25A16 or SLC25A42
   Evidence: PMID 14598172, 19429682

1954. MAR04922
   CO2 [cytosol] <=> CO2 [mitochondria]
   Evidence: PMID 3888072, 911815

1955. MAR04951
   urea [cytosol] <=> urea [mitochondria]
   Genes: AQP9
   Evidence: PMID 10505683, 10747366, 11546670, 12571750, 12856182, 8514890, 9124577

1956. MAR04979
   thymine [cytosol] => thymine [mitochondria]
   Evidence: PMID 12838422, 168203, 3728675, 8438778, 12006583, 14747464, 16595656, 17187757, 17279066, 6778226, 7479738, 7419607, 1260500 Closed in the default model.

1957. MAR04998
   dGMP [mitochondria] => dGMP [cytosol]

1958. MAR05014
   dihydrothymine [mitochondria] => dihydrothymine [cytosol]
   Evidence: PMID 1260500 Closed in the default model.

1959. Transport of 5, 6-Dihydrothymine, Sodium Symport, EC 3.1.1.4
   dihydrothymine [cytosol] + Na+ [cytosol] => Na+ [extracellular] + dihydrothymine [extracellular] Closed in the default model.

1960. Transport of 5, 6-Dihydrothymine, Diffusion, EC 3.1.1.4
   dihydrothymine [cytosol] => dihydrothymine [extracellular] Closed in the default model.

1961. MAR05022
   NH4+ [cytosol] => NH4+ [mitochondria]
   Genes: RHAG or RHBG or RHCG Closed in the default model.

1962. MAR05036
   guanosine [mitochondria] => guanosine [cytosol]
   Genes: SLC29A1
   Evidence: PMID 12838422, 12006583, 14747464, 16595656, 17187757, 17279066, 7479738

1963. MAR05037
   guanosine [cytosol] => guanosine [extracellular]
   Genes: SLC29A1 or SLC29A2
   Evidence: PMID 12838422, 12006583, 14747464, 16595656, 17187757, 17279066, 7479738 Closed in the default model.

1964. MAR05129
   guanosine [extracellular] + Na+ [extracellular] => guanosine [cytosol] + Na+ [cytosol]
   Genes: SLC28A2 or SLC28A3
   Evidence: PMID 12856181, 10772724

1965. MAR07729
   guanosine [cytosol] => guanosine [lysosome]
   Genes: SLC29A3 Closed in the default model.

1966. MAR06360
   guanosine [extracellular] + 2 Na+ [extracellular] => guanosine [cytosol] + 2 Na+ [cytosol]
   Genes: SLC28A3
   Evidence: PMID 12856181 Closed in the default model.

1967. Guanosine Transport in via Proton Symport Reversible
   guanosine [extracellular] + H+ [extracellular] => guanosine [cytosol] + H+ [cytosol]
   Genes: SLC28A3 Closed in the default model.

1968. MAR05043
   Pi [cytosol] + H+ [inner mitochondria] => H+ [mitochondria] + Pi [mitochondria]
   Genes: SLC25A3
   Evidence: PMID 14598172, 18406340, 2670944, 8132483

1969. MAR05222
   mitoApo-[ACP] [cytosol] => mitoApo-[ACP] [mitochondria] Closed in the default model.

1970. MAR05225
   STAR [mitochondria] => STAR [cytosol] Closed in the default model.

1971. MAR05224
   STAR [cytosol] => STAR [lysosome] Closed in the default model.

1972. MAR05304
   dTMP [cytosol] <=> dTMP [mitochondria]
   Evidence: PMID 17124168

1973. MAR05361
   propanoyl-CoA [cytosol] <=> propanoyl-CoA [mitochondria]

1974. MAR06328
   ADP [cytosol] + ATP [mitochondria] <=> ADP [mitochondria] + ATP [cytosol]
   Genes: SLC25A5 or SLC25A4 or SLC25A6
   Evidence: PMID 1459, 18406340, 8132483, 14598172

1975. MAR06338
   ATP [mitochondria] + dATP [cytosol] => ATP [cytosol] + dATP [mitochondria]
   Genes: SLC25A19
   Evidence: PMID 14598172

1976. MAR06339
   ATP [mitochondria] + dGTP [cytosol] => ATP [cytosol] + dGTP [mitochondria]
   Genes: SLC25A19
   Evidence: PMID 14598172

1977. MAR06340
   ATP [mitochondria] + dUTP [cytosol] => ATP [cytosol] + dUTP [mitochondria]
   Genes: SLC25A19
   Evidence: PMID 14598172

1978. MAR06341
   ADP [mitochondria] + dATP [cytosol] => ADP [cytosol] + dATP [mitochondria]
   Genes: SLC25A19
   Evidence: PMID 14598172

1979. MAR06342
   ADP [mitochondria] + dGTP [cytosol] => ADP [cytosol] + dGTP [mitochondria]
   Genes: SLC25A19
   Evidence: PMID 14598172

1980. MAR06343
   ADP [mitochondria] + dUTP [cytosol] => ADP [cytosol] + dUTP [mitochondria]
   Genes: SLC25A19
   Evidence: PMID 14598172

1981. MAR06438
   3-carboxy-alpha-chromanol [cytosol] <=> 3-carboxy-alpha-chromanol [mitochondria]

1982. MAR06454
   gamma-carboxyethyl-hydroxychroman [mitochondria] => gamma-carboxyethyl-hydroxychroman [cytosol]

1983. MAR06469
   13-carboxy-gamma-tocopherol [cytosol] => 13-carboxy-gamma-tocopherol [mitochondria]

1984. MAR06513
   FAD [mitochondria] + FADH2 [cytosol] => FAD [cytosol] + FADH2 [mitochondria] Closed in the default model.

1985. MAR06517
   hydrogen-cyanide [cytosol] => hydrogen-cyanide [mitochondria] Closed in the default model.

1986. MAR06890
   4-hydroxybenzoate [cytosol] <=> 4-hydroxybenzoate [mitochondria]

1987. MAR06902
   all-trans-decaprenyl-diphosphate [cytosol] <=> all-trans-decaprenyl-diphosphate [mitochondria]

1988. MAR07638
   H+ [cytosol] => H+ [mitochondria]
   Genes: SLC25A14 or UCP1 or SLC25A27 or UCP3 or UCP2 Closed in the default model.

1989. MAR07708
   glyoxalate [cytosol] => glyoxalate [mitochondria] Closed in the default model.

1990. MAR07757
   succinyl-CoA [cytosol] + H+ [inner mitochondria] => H+ [mitochondria] + succinyl-CoA [mitochondria]
   Genes: DBI

1991. MAR07769
   SAH [cytosol] + SAM [mitochondria] <=> SAH [mitochondria] + SAM [cytosol]
   Genes: SLC25A26
   Evidence: PMID 14674884

1992. MAR07833
   ATP [mitochondria] + dTTP [cytosol] => ATP [cytosol] + dTTP [mitochondria]
   Genes: SLC25A19

1993. MAR07834
   ADP [mitochondria] + dTTP [cytosol] => ADP [cytosol] + dTTP [mitochondria]
   Genes: SLC25A19

1994. MAR07845
   ADP [mitochondria] + dCTP [cytosol] => ADP [cytosol] + dCTP [mitochondria]
   Genes: SLC25A19

1995. MAR07846
   ATP [mitochondria] + dCTP [cytosol] => ATP [cytosol] + dCTP [mitochondria]
   Genes: SLC25A19

1996. MAR07914
   10-formyl-THF-glu(5) [mitochondria] => 10-formyl-THF-glu(5) [cytosol] Closed in the default model.

1997. MAR07915
   10-formyl-THF-glu(5) [cytosol] => 10-formyl-THF-glu(5) [lysosome] Closed in the default model.

1998. MAR07917
   10-formyl-THF-glu(6) [mitochondria] => 10-formyl-THF-glu(6) [cytosol] Closed in the default model.

1999. MAR07918
   10-formyl-THF-glu(6) [cytosol] => 10-formyl-THF-glu(6) [lysosome] Closed in the default model.

2000. MAR07923
   10-formyl-THF-glu(7) [mitochondria] => 10-formyl-THF-glu(7) [cytosol] Closed in the default model.

2001. MAR07924
   10-formyl-THF-glu(7) [cytosol] => 10-formyl-THF-glu(7) [lysosome] Closed in the default model.

2002. MAR07995
   vitamin D2 [cytosol] <=> vitamin D2 [mitochondria]

2003. MAR07998
   25-hydroxyvitamin D2 [cytosol] <=> 25-hydroxyvitamin D2 [mitochondria]

2004. MAR08000
   (24R)-24,25-dihydroxycalciol [mitochondria] => (24R)-24,25-dihydroxycalciol [cytosol] Closed in the default model.

2005. MAR08007
   (24R)-24,25-dihydroxycalciol [cytosol] => (24R)-24,25-dihydroxycalciol [extracellular] Closed in the default model.

2006. MAR08001
   24R,25-dihyoxyvitamin D2 [mitochondria] => 24R,25-dihyoxyvitamin D2 [cytosol]

2007. MAR08002
   24R,25-dihyoxyvitamin D2 [cytosol] => 24R,25-dihyoxyvitamin D2 [extracellular]

2008. MAR08009
   calcidiol [cytosol] <=> calcidiol [mitochondria]

2009. MAR08089
   L-3-amino-isobutanoate [mitochondria] => L-3-amino-isobutanoate [cytosol]
   Genes: ABAT

2010. MAR08090
   L-3-amino-isobutanoate [cytosol] => L-3-amino-isobutanoate [extracellular] Closed in the default model.

2011. 3-Amino-Isobutyrate Transport, Sodium Symport
   L-3-amino-isobutanoate [extracellular] + 2 Na+ [extracellular] => L-3-amino-isobutanoate [cytosol] + 2 Na+ [cytosol]
   Evidence: PMID 21501141, 15058382, 18195088 Closed in the default model.

2012. 3-Amino-Isobutyrate Transport, Proton Symport
   H+ [extracellular] + L-3-amino-isobutanoate [extracellular] <=> H+ [cytosol] + L-3-amino-isobutanoate [cytosol]
   Evidence: PMID 21501141, 15058382, 18195088

2013. MAR08120
   pentaglutamyl-folate(THF) [mitochondria] => pentaglutamyl-folate(THF) [cytosol] Closed in the default model.

2014. MAR08119
   pentaglutamyl-folate(THF) [cytosol] => pentaglutamyl-folate(THF) [lysosome] Closed in the default model.

2015. MAR08122
   hexaglutamyl-folate(DHF) [mitochondria] => hexaglutamyl-folate(DHF) [cytosol] Closed in the default model.

2016. MAR08121
   hexaglutamyl-folate(DHF) [cytosol] => hexaglutamyl-folate(DHF) [lysosome] Closed in the default model.

2017. MAR08124
   hexaglutamyl-folate(THF) [mitochondria] => hexaglutamyl-folate(THF) [cytosol] Closed in the default model.

2018. MAR08123
   hexaglutamyl-folate(THF) [cytosol] => hexaglutamyl-folate(THF) [lysosome] Closed in the default model.

2019. MAR08126
   heptaglutamyl-folate(DHF) [mitochondria] => heptaglutamyl-folate(DHF) [cytosol] Closed in the default model.

2020. MAR08125
   heptaglutamyl-folate(DHF) [cytosol] => heptaglutamyl-folate(DHF) [lysosome] Closed in the default model.

2021. MAR08128
   heptaglutamyl-folate(THF) [mitochondria] => heptaglutamyl-folate(THF) [cytosol] Closed in the default model.

2022. MAR08127
   heptaglutamyl-folate(THF) [cytosol] => heptaglutamyl-folate(THF) [lysosome] Closed in the default model.

2023. MAR08356
   acetaldehyde [cytosol] => acetaldehyde [mitochondria] Closed in the default model.

2024. MAR08411
   O2- [cytosol] <=> O2- [mitochondria]